Generic genome-scale metabolic model of Homo sapiens (QuantitativeBiology/ai-hackathon-humangem): Riboflavin metabolism
Organism: Homo sapiens
7 reactions and 9 genes.

- FAD + H2O → AMP + FMN + 2 H+ in the cytosol. FAD nucleotidohydrolase (EC 3.6.1.9, 3.6.1.18), encoded by ENPP3 or ENPP1. PMID 11579996, 11946484, 1315502, 5636362, 8881717, 9211338. Rhea 13890, 13889; KEGG R00160; MetaNetX MNXR198816.
- FMN + H2O → Pi + riboflavin in the cytosol. riboflavin-5-phosphate phosphohydrolase (EC 3.1.3.2), encoded by ACP3 or ACP4 or ACP7. PMID 12623014, 14630025. Rhea 35588, 35587; KEGG R00548; MetaNetX MNXR198812.
- ATP + riboflavin → ADP + FMN + H+ in the cytosol. ATP:riboflavin 5'-phosphotransferase (EC 2.7.1.26), encoded by RFK. PMID 12623014, 14630025. Rhea 14358, 14357; KEGG R00549; MetaNetX MNXR198808.
- ATP + FMN + H+ → FAD + PPi in the cytosol. ATP:FMN adenylyltransferase (EC 2.7.7.2), encoded by FLAD1 or LENEP. PMID 16643857, 2157358, 6298797. Rhea 17238, 17237; KEGG R00161; MetaNetX MNXR198814.
- FAD + H+ + NADH → FADH2 + NAD+ in the cytosol. FADH2:NAD+ oxidoreductase (EC 1.5.1.38), no gene assigned. PMID 10620517. Rhea 30147; KEGG R09748; MetaNetX MNXR192650.
- FAD + H+ + NADPH → FADH2 + NADP+ in the cytosol. FADH2:NADP+ oxidoreductase (EC 1.5.1.30), encoded by BLVRB. PMID 10620517. Rhea 30151; KEGG R09520; MetaNetX MNXR192652.
- FAD + H2O → AMP + FMN + 2 H+ in the peroxisome. MAR20117, no gene assigned. PMID 22185573. KEGG R00160; MetaNetX MNXR198816.